filtered-Reactions.tbl (DriesClose/Validation-PaRMMoSaHN): factor 430 biosynthesis
Organism: an organism or community that the file does not name
3 reactions and 1 gene.

1. S-Adenosyl-L-methionine:uroporphyrin-III C-methyltransferase, EC 2.1.1.107
   2 S-Adenosyl-L-methionine + UroporphyrinogenIII ⇌ H+ + 2 S-Adenosyl-homocysteine + Precorrin 2  (cytosol)
   Genes: OCPOBL_05740
   KEGG R03194; MetaNetX MNXR105137

2. S-adenosyl-L-methionine:uroporphyrinogen-III C-methyltransferase, EC 2.1.1.107
   S-Adenosyl-L-methionine + UroporphyrinogenIII ⇌ H+ + S-Adenosyl-homocysteine + Precorrin 1  (cytosol)
   Genes: OCPOBL_05740
   KEGG R07237; MetaNetX MNXR110922

3. S-adenosyl-L-methionine:precorrin-1 C-methyltransferase, EC 2.1.1.107
   S-Adenosyl-L-methionine + Precorrin 1 ⇌ S-Adenosyl-homocysteine + Precorrin 2  (cytosol)
   Genes: OCPOBL_05740
   KEGG R07238; MetaNetX MNXR110923